One subsystem of KBase model GCF_001027285.1, a genome-scale metabolic model of Archangium gephyra: 5 reactions and 6 genes.
The model file names no subsystems; reactions are grouped by the subsystem or pathway that their identifiers have in BiGG, VMH, KEGG or MetaCyc, so a group may be only a fragment of its pathway.

- H2O + LACT <=> D-Glucose + Galactose in the cytosol. Lactose galactohydrolase (EC 3.2.1.108, 3.2.1.23), encoded by AA314_RS44860 and AA314_RS24365 and AA314_RS53940.
- Maltose + Maltohexaose <=> D-Glucose + Maltoheptaose in the cytosol. Amylomaltase (maltohexaose) (EC 2.4.1.25), encoded by AA314_RS44380 and AA314_RS07135.
- Glycolate + Ubiquinone-8 <=> Glyoxalate + Ubiquinol-8 in the cytosol. Glycolate oxidase, encoded by AA314_RS36635.
- Glycolate + Menaquinone 8 => Glyoxalate + Menaquinol 8 in the cytosol. Glycolate oxidase, encoded by AA314_RS36635.
- Glycolate + 2-Demethylmenaquinone 8 => Glyoxalate + 2-Demethylmenaquinol 8 in the cytosol. Glycolate oxidase, encoded by AA314_RS36635.

Genes: AA314_RS44860, AA314_RS24365, AA314_RS53940, AA314_RS36635, AA314_RS44380, AA314_RS07135

Subsystem: Alternate Carbon Metabolism